KBase model GCF_000016825.1: genome-scale metabolic model of Limosilactobacillus reuteri subsp. reuteri JCM 1112 = DSM 20016

The model has 1010 reactions, 964 metabolites and 528 genes. Metabolites by compartment: cytosol 892, extracellular space 72.
The model file names no subsystems; reactions are grouped by the subsystem or pathway that their identifiers have in BiGG, VMH, KEGG or MetaCyc, so a group may be only a fragment of its pathway.

Subsystems (reactions, genes):
- Reactions with no subsystem: 228, 165
- Glycerophospholipid metabolism: 91, 10
- Exchange and demand reactions: 73, 0
- Pyrimidine metabolism: 58, 35
- Purine metabolism: 53, 41
- Transport: 36, 30
- Porphyrin and chlorophyll metabolism: 31, 23
- Transport, Inner Membrane: 29, 35
- Fatty acid biosynthesis: 26, 8
- Ubiquinone and other terpenoid-quinone biosynthesis: 14, 7
- Glycolysis / Gluconeogenesis: 13, 23
- Pentose phosphate pathway: 13, 16
- Fatty acid elongation: 12, 2
- Arginine and proline metabolism: 12, 9
- Cysteine and methionine metabolism: 12, 8
- Nicotinate and nicotinamide metabolism: 12, 8
- Folate biosynthesis: 11, 7
- Pantothenate and CoA biosynthesis: 11, 7
- Alanine, aspartate and glutamate metabolism: 11, 13
- Phenylalanine, tyrosine and tryptophan biosynthesis: 11, 0
- Lysine biosynthesis: 10, 7
- Terpenoid backbone biosynthesis: 10, 8
- Glycine, serine and threonine metabolism: 10, 8
- Riboflavin metabolism: 9, 5
- Amino sugar and nucleotide sugar metabolism: 9, 10
- Galactose metabolism: 9, 6
- Histidine metabolism: 9, 0
- Peptidoglycan biosynthesis: 7, 3
- Pentose and glucuronate interconversions: 7, 9
- Thiamine metabolism: 7, 6
- Inorganic Ion Transport and Metabolism: 7, 10
- Valine, leucine and isoleucine degradation: 7, 2
- One carbon pool by folate: 7, 4
- Starch and sucrose metabolism: 6, 6
- Oxidative Phosphorylation: 6, 9
- Alternate Carbon Metabolism: 6, 5
- Pyruvate metabolism: 6, 11
- Benzoate degradation: 5, 3
- Phenylalanine metabolism: 5, 3
- Glycerolipid metabolism: 4, 7
- Cofactor and Prosthetic Group Biosynthesis: 4, 3
- Glutathione metabolism: 3, 4
- Vitamin B6 metabolism: 3, 1
- Propanoate metabolism: 3, 6
- Aminobenzoate degradation: 3, 2
- Streptomycin biosynthesis: 3, 3
- Fructose and mannose metabolism: 3, 3
- D-Glutamine and D-glutamate metabolism: 3, 3
- beta-Alanine metabolism: 3, 0
- Tyrosine metabolism: 3, 0
- Taurine and hypotaurine metabolism: 2, 3
- Transport, Vacuolar: 2, 1
- Inositol phosphate metabolism: 2, 1
- Fatty Acid Degradation: 2, 2
- Carbon fixation in photosynthetic organisms: 2, 2
- Synthesis and degradation of ketone bodies: 2, 1
- Butanoate metabolism: 2, 1
- superpathway of chorismate metabolism: 2, 1
- Citric Acid Cycle: 2, 2
- adenosylcobalamin biosynthesis II (aerobic): 2, 1
- D-Alanine metabolism: 2, 1
- Transport, extracellular: 2, 1
- aerobic respiration I (cytochrome c): 2, 3
- Valine, leucine, and isoleucine metabolism: 2, 1
- Glyoxylate and dicarboxylate metabolism: 2, 0
- Fatty acid synthesis: 2, 0
- Biosynthesis of siderophore group nonribosomal peptides: 1, 1
- S-adenosyl-L-methionine cycle I: 1, 1
- (aminomethyl)phosphonate degradation: 1, 1
- Methionine Metabolism: 1, 1
- Cysteine Metabolism: 1, 1
- Purine and Pyrimidine Biosynthesis: 1, 1
- glycerol degradation I: 1, 1
- Teichoic acid biosynthesis: 1, 1
- superpathway of phospholipid biosynthesis I (bacteria): 1, 2
- Peptidoglycan Metabolism: 1, 1
- 1,3-propanediol biosynthesis (engineered): 1, 1
- Lipoic acid metabolism: 1, 1
- Lysine degradation: 1, 0
- Methane metabolism: 1, 1
- rubber biosynthesis: 1, 1
- heterolactic fermentation: 1, 1
- ATP biosynthesis: 1, 5
- Citrate cycle (TCA cycle): 1, 1
- superpathway of methylglyoxal degradation: 1, 4
- ophiobolin F biosynthesis: 1, 1
- Quinone Biosynthesis: 1, 1
- 1,2-propanediol biosynthesis from lactate (engineered): 1, 1
- L-methionine salvage from L-homocysteine: 1, 1
- Carbon fixation pathways in prokaryotes: 1, 2
- Lipopolysaccharide Biosynthesis / Recycling: 1, 1
- Channel-type facilitator: 1, 2
- Styrene degradation: 1, 1
- Nucleotide Metabolism: 1, 1
- superpathway of histidine, purine, and pyrimidine biosynthesis: 1, 1
- Transport, Outer Membrane Porin: 1, 1
- Tryptophan metabolism: 1, 1
- pentose phosphate pathway (oxidative branch) I: 1, 1
- Transport, periplasmatic: 1, 1
- Xylene degradation: 1, 1
- superpathway of cytosolic glycolysis (plants), pyruvate dehydrogenase and TCA cycle: 1, 0
- L-isoleucine degradation I: 1, 0
- Cofactor Metabolism: 1, 0
- L-leucine degradation I: 1, 0
- poly(ribitol phosphate) wall teichoic acid biosynthesis I (B. subtilis): 1, 0
- L-lysine biosynthesis I: 1, 0
- 2-oxobutanoate degradation I: 1, 0
- enterobacterial common antigen biosynthesis: 1, 0
- Toluene degradation: 1, 0
- Valine, leucine and isoleucine biosynthesis: 1, 0

Biomass reaction GramPositiveBiomass auto biomass: 41.2914 ATP + 0.00793966 NAD + 0.00793966 NADP + 0.00793966 CoA + 0.00793966 FAD + 0.00793966 Pyridoxal phosphate + 0.00793966 S-Adenosyl-L-methionine + 0.261005 L-Glutamate + 0.00793966 Heme + 0.00793966 Mn2+ + 0.409331 Glycine + 0.00793966 Zn2+ + 0.267561 L-Alanine + 0.0424026 GTP + 0.323695 L-Lysine + 0.148326 L-Aspartate + 0.00793966 GSH + 0.00793966 Sulfate + 0.193398 L-Arginine + 0.0261242 CTP + 0.261005 L-Glutamine + 0.216753 L-Serine + 0.00793966 TPP + 0.00793966 Cu2+ + 0.113498 L-Methionine + 0.0282247 UTP + 0.00793966 Ca2+ + 0.0544956 L-Tryptophan + 0.176189 L-Phenylalanine + 41.257 H+ + 0.11104 L-Tyrosine + 0.056954 L-Cysteine + 0.00793966 Tetrahydrofolate + 0.00793966 Cl- + 0.34746 L-Leucine + 0.0164215 dATP + 0.00793966 Putrescine + 0.0819482 L-Histidine + 0.161028 L-Proline + 0.148326 L-Asparagine + 0.00793966 Co2+ + 0.307716 L-Valine + 0.186842 L-Threonine + 0.00793966 Calomide + 0.00793966 10-Formyltetrahydrofolate + 0.00793966 K+ + 0.00793966 Riboflavin + 0.0104549 dGTP + 0.00793966 Mg + 0.00793966 Spermidine + 0.270429 L-Isoleucine + 0.00793966 5-Methyltetrahydrofolate + 0.0104549 dCTP + 0.0164215 TTP + 0.00793966 Siroheme + 0.00180606 Bactoprenyl diphosphate + 0.00793966 Fe2+ + 0.00793966 fe3 + 0.00180606 tcam + 0.00793966 ACP + 0.00793966 2-Demethylmenaquinone 8 + 0.00793966 Menaquinone 8 + 0.00858713 phosphatidylethanolamine dioctadecanoyl + 0.00858713 Phosphatidylglycerol dioctadecanoyl + 0.00793966 Ubiquinone-8 + 0.00180606 Peptidoglycan polymer (n subunits) + 0.00180606 glycerol teichoic acid (n=45), linked, unsubstituted + 0.00180606 glycerol teichoic acid (n=45), linked, D-ala substituted + 0.00180606 glycerol teichoic acid (n=45), linked, glucose substituted + 0.00858713 Diisoheptadecanoylphosphatidylethanolamine + 0.00858713 Dianteisoheptadecanoylphosphatidylethanolamine + 0.00858713 Diisoheptadecanoylphosphatidylglycerol + 0.00858713 Dianteisoheptadecanoylphosphatidylglycerol + 0.00180606 Stearoyllipoteichoic acid (n=24), linked, unsubstituted + 0.00180606 Isoheptadecanoyllipoteichoic acid (n=24), linked, unsubstituted + 0.00180606 Anteisoheptadecanoyllipoteichoic acid (n=24), linked, unsubstituted + 0.00180606 Stearoyllipoteichoic acid (n=24), linked, glucose substituted + 0.00180606 Isoheptadecanoyllipoteichoic acid (n=24), linked, glucose substituted + 0.00180606 Anteisoheptadecanoyllipoteichoic acid (n=24), linked, glucose substituted + 0.00180606 Stearoyllipoteichoic acid (n=24), linked, N-acetyl-D-glucosamine + 0.00180606 Isoheptadecanoyllipoteichoic acid (n=24), linked, N-acetyl-D-glucosamine + 0.00180606 Anteisoheptadecanoyllipoteichoic acid (n=24), linked, N-acetyl-D-glucosamine + 0.00180606 Stearoyllipoteichoic acid (n=24), linked, D-alanine substituted + 0.00180606 Isoheptadecanoyllipoteichoic acid (n=24), linked, D-alanine substituted + 0.00180606 Anteisoheptadecanoyllipoteichoic acid (n=24), linked, D-alanine substituted + 0.00858713 Stearoylcardiolipin (B. subtilis) + 0.00858713 Isoheptadecanoylcardiolipin (B. subtilis) + 0.00858713 Anteisoheptadecanoylcardiolipin (B. subtilis) + Protein biosynthesis + DNA replication + RNA transcription => 45.354 H2O + 41.257 ADP + 41.2491 Phosphate + 0.184899 PPi + 0.00793966 Dimethylbenzimidazole + 0.00793966 Cobinamide + Biomass + 0.00793966 apo-ACP + 0.00722423 Peptidoglycan polymer (n-1 subunits)